A KEGG organism pathway
Organism: Pelolinea submarina (Prokaryotes > Bacteria > Chloroflexota > Pelolinea)
Projected from a reference pathway through KEGG orthologs, so not all of it need apply to this organism.

Reactions:
  Acetaldehyde => Acetyl-CoA. Acetaldehyde + CoA + NAD+ <=> Acetyl-CoA + NADH + H+ (R00228, EC 1.2.1.10). Catalysed by acetaldehyde dehydrogenase / alcohol dehydrogenase: Pelsub_P2016.
  trans-Cinnamate => cis-3-(3-Carboxyethenyl)-3,5-cyclohexadiene-1,2-diol. trans-Cinnamate + Oxygen + NADH + H+ <=> cis-3-(3-Carboxyethenyl)-3,5-cyclohexadiene-1,2-diol + NAD+ (R06783, EC 1.14.12.19). Catalysed by 3-phenylpropionate/trans-cinnamate dioxygenase ferredoxin reductase component: Pelsub_P2173.
  2-Oxo-2,3-dihydrofuran-5-acetate => 3-Oxoadipate. 2-Oxo-2,3-dihydrofuran-5-acetate + H2O <=> 3-Oxoadipate (R02991, EC 3.1.1.24). Catalysed by 3-oxoadipate enol-lactonase: Pelsub_P2926.
  epsilon-Caprolactone => 6-Hydroxyhexanoic acid. epsilon-Caprolactone + H2O <=> 6-Hydroxyhexanoic acid (R03751, EC 3.1.1.17). Catalysed by gluconolactonase: Pelsub_P1523.
  Phenylpropanoate => cis-3-(Carboxy-ethyl)-3,5-cyclo-hexadiene-1,2-diol. Phenylpropanoate + Oxygen + NADH + H+ <=> cis-3-(Carboxy-ethyl)-3,5-cyclo-hexadiene-1,2-diol + NAD+ (R06782, EC 1.14.12.19). Catalysed by 3-phenylpropionate/trans-cinnamate dioxygenase ferredoxin reductase component: Pelsub_P2173.
  1-Hydroxymethylnaphthalene => 1-Naphthaldehyde. 1-Hydroxymethylnaphthalene + NAD+ <=> 1-Naphthaldehyde + NADH + H+ (R06917, EC 1.1.1.1). Catalysed by acetaldehyde dehydrogenase / alcohol dehydrogenase: Pelsub_P2016.
  (2-Naphthyl)methanol => 2-Naphthaldehyde. (2-Naphthyl)methanol + NAD+ <=> 2-Naphthaldehyde + NADH + H+ (R06927, EC 1.1.1.1). Catalysed by acetaldehyde dehydrogenase / alcohol dehydrogenase: Pelsub_P2016.

Name of this pathway: Degradation of aromatic compounds - Pelolinea submarina
KEGG pathway psub01220
Class: Pathway map

Microorganisms are known to be capable of degrading diverse chemical substances including man-made chemicals in the environment that are mostly aromatic compounds. This diagram illustrates combination patterns of reaction modules for biodegradation of aromatic compounds, consisting of three main types of ring dihydroxylation modules, followed by meta- or ortho-cleavage modules, together with an optional preprocessing module for converting methyl group to carboxyl group on the aromatic ring.
